515619.6 (emmamglass/PATHGENN): Glyoxylate and dicarboxylate metabolism
Organism: Agathobacter rectalis ATCC 33656
8 reactions and 12 genes.
The model file names no subsystems; reactions are grouped by the subsystem or pathway that their identifiers have in BiGG, VMH, KEGG or MetaCyc, so a group may be only a fragment of its pathway.
Identifiers like rsa:RSal33209_0845 are KEGG genes, often of other species, which seem to stand in for this genome's matching genes.

- 2 H2O2 -> O2 + 2 H2O in the cytosol. CAT (EC 1.11.1.21, 1.11.1.6), encoded by rsa:RSal33209_0845.
- 2-Phosphoglycolate + H2O -> Glycolate + Phosphate in the cytosol. Phosphoglycolate Phosphatase, Glyoxysomal (EC 3.1.3.18), encoded by lwi:UE46_00685 or ere:EUBREC_2276 or ere:EUBREC_1128 or ere:EUBREC_0355.
- NAD + Glycolate <-> Glyoxalate + NADH + H+ in the cytosol. Glycolate dehydrogenase (NAD) (EC 1.1.1.26, 1.1.1.29, 1.1.99.14), encoded by ere:EUBREC_0353.
- 1,2-Ethanediol + NAD <-> Glycolaldehyde + NADH + H+ in the cytosol. 1,2-Ethanediol:Nad+ Oxidoreductase (EC 1.1.1.77), encoded by ere:EUBREC_1091.
- H2O + 10-Formyltetrahydrofolate <-> Formate + H+ + Tetrahydrofolate in the cytosol. Formyltetrahydrofolate Hydrolase (EC 3.5.1.10), encoded by hje:HacjB3_04890.
- NAD + Formate -> NADH + CO2 in the cytosol. Nad+ Oxidoreductase (EC 1.17.1.9, 1.2.1.2), encoded by mff:MFFC18_30690.
- Tartrate -> H2O + Oxaloacetate in the cytosol. (R,R)-Tartrate Hydro-Lyase (Oxaloacetate-Forming) (EC 4.2.1.32), encoded by ere:EUBREC_3081 or ere:EUBREC_3080.
- Hydroxypyruvate <-> Tartronate semialdehyde in the cytosol. Hydroxypyruvate Aldose-Ketose-Isomerase (EC 5.3.1.22), encoded by nga:Ngar_c07090.